# Biosynthesis of nucleotide sugars - Edaphobacter sp. 12200R-103
KEGG pathway eda01250
Organism: Edaphobacter sp. 12200R-103 (Prokaryotes > Bacteria > Acidobacteriota > Edaphobacter)
Derived from the reference map by orthology, which does not show that the pathway is active here.
Class: Pathway map

UDP-MurNAc biosynthesis, Fru-6P => UDP-MurNAc (module M00995, complete in this genome):
Step 1: D-Fructose 6-phosphate => D-Glucosamine 6-phosphate. L-Glutamine + D-Fructose 6-phosphate <=> L-Glutamate + D-Glucosamine 6-phosphate (R00768, EC 2.6.1.16). Catalysed by glutamine---fructose-6-phosphate transaminase (isomerizing): GWR55_01540, GWR55_17060.
Step 2: D-Glucosamine 6-phosphate => alpha-D-Glucosamine 1-phosphate. alpha-D-Glucosamine 1-phosphate <=> D-Glucosamine 6-phosphate (R02060, EC 5.4.2.10). Catalysed by phosphoglucosamine mutase: glmM (GWR55_10865).
Step 3: alpha-D-Glucosamine 1-phosphate => N-Acetyl-alpha-D-glucosamine 1-phosphate. Acetyl-CoA + alpha-D-Glucosamine 1-phosphate <=> CoA + N-Acetyl-alpha-D-glucosamine 1-phosphate (R05332, EC 2.3.1.157). Catalysed by bifunctional UDP-N-acetylglucosamine pyrophosphorylase / glucosamine-1-phosphate N-acetyltransferase: glmU (GWR55_05885).
Step 4: N-Acetyl-alpha-D-glucosamine 1-phosphate => UDP-N-acetyl-alpha-D-glucosamine. UTP + N-Acetyl-alpha-D-glucosamine 1-phosphate <=> Diphosphate + UDP-N-acetyl-alpha-D-glucosamine (R00416, EC 2.7.7.23). Catalysed by bifunctional UDP-N-acetylglucosamine pyrophosphorylase / glucosamine-1-phosphate N-acetyltransferase: glmU.
Step 5: UDP-N-acetyl-alpha-D-glucosamine => UDP-N-acetyl-3-(1-carboxyvinyl)-D-glucosamine. Phosphoenolpyruvate + UDP-N-acetyl-alpha-D-glucosamine <=> UDP-N-acetyl-3-(1-carboxyvinyl)-D-glucosamine + Orthophosphate (R00660, EC 2.5.1.7). Catalysed by UDP-N-acetylglucosamine 1-carboxyvinyltransferase: murA (GWR55_07675).
Step 6: UDP-N-acetyl-3-(1-carboxyvinyl)-D-glucosamine => UDP-N-acetylmuramate. UDP-N-acetylmuramate + NAD+ <=> UDP-N-acetyl-3-(1-carboxyvinyl)-D-glucosamine + NADH + H+ (R03191, EC 1.3.1.98). Catalysed by UDP-N-acetylmuramate dehydrogenase: GWR55_05780. Alternatively: UDP-N-acetylmuramate + NADP+ <=> UDP-N-acetyl-3-(1-carboxyvinyl)-D-glucosamine + NADPH + H+ (R03192, EC 1.3.1.98). Catalysed by UDP-N-acetylmuramate dehydrogenase: GWR55_05780.

ADP-LDmanHep biosynthesis, sedoheptulose-7P => ADP-LDmanHep (module M00064, complete in this genome):
Step 1: Sedoheptulose 7-phosphate <=> D-glycero-beta-D-manno-Heptose 7-phosphate (R05645, EC 5.3.1.28). Catalysed by D-sedoheptulose 7-phosphate isomerase: GWR55_07740.
Step 2: D-glycero-beta-D-manno-Heptose 7-phosphate => D-glycero-beta-D-manno-Heptose 1,7-bisphosphate. ATP + D-glycero-beta-D-manno-Heptose 7-phosphate <=> ADP + D-glycero-beta-D-manno-Heptose 1,7-bisphosphate (R05646, EC 2.7.1.167). Catalysed by D-beta-D-heptose 7-phosphate kinase / D-beta-D-heptose 1-phosphate adenosyltransferase: hldE (GWR55_05135).
Step 3: D-glycero-beta-D-manno-Heptose 1,7-bisphosphate => D-glycero-beta-D-manno-Heptose 1-phosphate. D-glycero-beta-D-manno-Heptose 1,7-bisphosphate + H2O <=> D-glycero-beta-D-manno-Heptose 1-phosphate + Orthophosphate (R05647, EC 3.1.3.82). Catalysed by D-glycero-D-manno-heptose 1,7-bisphosphate phosphatase: GWR55_15495.
Step 4: D-glycero-beta-D-manno-Heptose 1-phosphate => ADP-D-glycero-beta-D-manno-heptose. ATP + D-glycero-beta-D-manno-Heptose 1-phosphate <=> Diphosphate + ADP-D-glycero-beta-D-manno-heptose (R05644, EC 2.7.7.70). Catalysed by D-beta-D-heptose 7-phosphate kinase / D-beta-D-heptose 1-phosphate adenosyltransferase: hldE.
Step 5: ADP-D-glycero-beta-D-manno-heptose <=> ADP-L-glycero-beta-D-manno-heptose (R05176, EC 5.1.3.20). Catalysed by ADP-L-glycero-D-manno-heptose 6-epimerase: rfaD (GWR55_05140).

CMP-KDO biosynthesis, ribulose-5P => CMP-KDO (module M00063, complete in this genome):
Step 1: D-Ribulose 5-phosphate => D-Arabinose 5-phosphate. D-Arabinose 5-phosphate <=> D-Ribulose 5-phosphate (R01530, EC 5.3.1.13). Catalysed by arabinose-5-phosphate isomerase: GWR55_06670.
Step 2: D-Arabinose 5-phosphate => 3-Deoxy-D-manno-octulosonate 8-phosphate. 3-Deoxy-D-manno-octulosonate 8-phosphate + Orthophosphate <=> Phosphoenolpyruvate + D-Arabinose 5-phosphate + H2O (R03254, EC 2.5.1.55). Catalysed by 2-dehydro-3-deoxyphosphooctonate aldolase (KDO 8-P synthase): kdsA (GWR55_09925).
Step 3: 3-Deoxy-D-manno-octulosonate 8-phosphate => 3-Deoxy-D-manno-octulosonate. 3-Deoxy-D-manno-octulosonate 8-phosphate + H2O <=> 3-Deoxy-D-manno-octulosonate + Orthophosphate (R03350, EC 3.1.3.45). Catalysed by 3-deoxy-D-manno-octulosonate 8-phosphate phosphatase (KDO 8-P phosphatase): GWR55_17855.
Step 4: 3-Deoxy-D-manno-octulosonate => CMP-3-deoxy-D-manno-octulosonate. CTP + 3-Deoxy-D-manno-octulosonate <=> Diphosphate + CMP-3-deoxy-D-manno-octulosonate (R03351, EC 2.7.7.38). Catalysed by 3-deoxy-manno-octulosonate cytidylyltransferase (CMP-KDO synthetase): kdsB (GWR55_17640).

UDP-Glc biosynthesis, Glc => UDP-Glc (module M00549, complete in this genome):
Step 1: alpha-D-Glucose => alpha-D-Glucose 6-phosphate. ATP + alpha-D-Glucose <=> ADP + alpha-D-Glucose 6-phosphate (R01786, EC 2.7.1.2). Catalysed by glucokinase: GWR55_17400, glk (GWR55_17940). Alternatively: Polyphosphate + alpha-D-Glucose <=> Polyphosphate + alpha-D-Glucose 6-phosphate (R02189, EC 2.7.1.63). Catalysed by polyphosphate glucokinase: GWR55_08665.
Step 2: alpha-D-Glucose 6-phosphate => D-Glucose 1-phosphate. D-Glucose 1-phosphate <=> alpha-D-Glucose 6-phosphate (R00959, EC 5.4.2.2). Catalysed by phosphoglucomutase: GWR55_06820.
Step 3: D-Glucose 1-phosphate => UDP-glucose. UTP + D-Glucose 1-phosphate <=> Diphosphate + UDP-glucose (R00289, EC 2.7.7.9). Catalysed by UTP--glucose-1-phosphate uridylyltransferase: galU (GWR55_12485).

dTDP-L-Rha biosynthesis, Glc-1P => dTDP-L-Rha (module M00793, complete in this genome):
Step 1: D-Glucose 1-phosphate => dTDP-glucose. dTTP + D-Glucose 1-phosphate <=> Diphosphate + dTDP-glucose (R02328, EC 2.7.7.24). Catalysed by glucose-1-phosphate thymidylyltransferase: rfbA (GWR55_15480).
Step 2: dTDP-glucose => dTDP-4-oxo-6-deoxy-D-glucose. dTDP-glucose <=> dTDP-4-oxo-6-deoxy-D-glucose + H2O (R06513, EC 4.2.1.46). Catalysed by dTDP-glucose 4,6-dehydratase: GWR55_05325, rfbB (GWR55_15475).
Step 3: dTDP-4-oxo-6-deoxy-D-glucose <=> dTDP-4-dehydro-beta-L-rhamnose (R06514, EC 5.1.3.13). Catalysed by dTDP-4-dehydrorhamnose 3,5-epimerase: rfbC (GWR55_15500).
Step 4: dTDP-4-dehydro-beta-L-rhamnose => dTDP-L-rhamnose. dTDP-L-rhamnose + NADP+ <=> dTDP-4-dehydro-beta-L-rhamnose + NADPH + H+ (R02777, EC 1.1.1.133). Catalysed by dTDP-4-dehydrorhamnose reductase: rfbD (GWR55_15485).

UDP-Gal biosynthesis, Gal => UDP-Gal (module M00554, complete in this genome):
Step 1: alpha-D-Galactose => alpha-D-Galactose 1-phosphate. ATP + alpha-D-Galactose <=> ADP + alpha-D-Galactose 1-phosphate (R01092, EC 2.7.1.6). Catalysed by galactokinase: galK (GWR55_05615).
Step 2: alpha-D-Galactose 1-phosphate => UDP-alpha-D-galactose. UDP-glucose + alpha-D-Galactose 1-phosphate <=> D-Glucose 1-phosphate + UDP-alpha-D-galactose (R00955, EC 2.7.7.12). Catalysed by UDPglucose--hexose-1-phosphate uridylyltransferase: GWR55_05610.

GDP-L-Fuc biosynthesis, GDP-Man => GDP-L-Fuc (module M01016, complete in this genome):
Step 1: GDP-mannose => GDP-4-dehydro-6-deoxy-D-mannose. GDP-mannose <=> GDP-4-dehydro-6-deoxy-D-mannose + H2O (R00888, EC 4.2.1.47). Catalysed by GDPmannose 4,6-dehydratase: gmd (GWR55_05710).
Step 2: GDP-4-dehydro-6-deoxy-D-mannose => GDP-L-fucose. GDP-L-fucose + NADP+ <=> GDP-4-dehydro-6-deoxy-D-mannose + NADPH + H+ (R05692, EC 1.1.1.271). Catalysed by GDP-L-fucose synthase: GWR55_05705.

CDP-Abe biosynthesis, Glc-1P => CDP-Abe (module M01030, partly present):
Step 1: D-Glucose 1-phosphate => CDP-glucose. CTP + D-Glucose 1-phosphate <=> Diphosphate + CDP-glucose (R00956, EC 2.7.7.33). Catalysed by glucose-1-phosphate cytidylyltransferase: rfbF (GWR55_15555).
Step 2: CDP-glucose => CDP-4-dehydro-6-deoxy-D-glucose. CDP-glucose <=> CDP-4-dehydro-6-deoxy-D-glucose + H2O (R02426, EC 4.2.1.45). Catalysed by CDP-glucose 4,6-dehydratase: rfbG (GWR55_15550).
Step 3: CDP-4-dehydro-6-deoxy-D-glucose => CDP-4-dehydro-3,6-dideoxy-D-glucose. CDP-4-dehydro-3,6-dideoxy-D-glucose + NAD+ + H2O <=> CDP-4-dehydro-6-deoxy-D-glucose + NADH + H+ (R03391, EC 1.17.1.1). Catalysed by CDP-4-dehydro-6-deoxyglucose reductase, E1: rfbH (GWR55_15545). Alternatively: CDP-4-dehydro-3,6-dideoxy-D-glucose + NADP+ + H2O <=> CDP-4-dehydro-6-deoxy-D-glucose + NADPH + H+ (R03392, EC 1.17.1.1). Catalysed by CDP-4-dehydro-6-deoxyglucose reductase, E1: rfbH.
Step 4: CDP-4-dehydro-3,6-dideoxy-D-glucose => CDP-abequose. Reaction R08711. No gene is listed for this step.

GDP-D-Rha4N biosynthesis, Fru-6P => GDP-D-Rha4N (module M01006, partly present):
Step 1: D-Fructose 6-phosphate <=> D-Mannose 6-phosphate. D-Mannose 6-phosphate <=> D-Fructose 6-phosphate (R00772, EC 5.3.1.8). Catalysed by mannose-6-phosphate isomerase: GWR55_05605.
Step 2: D-Mannose 6-phosphate => D-Mannose 1-phosphate. Reaction R01818. No gene is listed for this step.
Step 3: D-Mannose 1-phosphate => GDP-mannose. GTP + D-Mannose 1-phosphate <=> Diphosphate + GDP-mannose (R00885, EC 2.7.7.13). Catalysed by mannose-1-phosphate guanylyltransferase: GWR55_10210.
Step 4: GDP-mannose => GDP-4-dehydro-6-deoxy-D-mannose. Reaction R00888 (gmd), as in step 1 of module M01016.
Step 5: GDP-4-dehydro-6-deoxy-D-mannose => GDP-4-amino-4,6-dideoxy-alpha-D-mannose. Reaction R10460. No gene is listed for this step.

dTDP-L-olivose biosynthesis (module M00801, partly present):
Step 1: dTDP-4-oxo-6-deoxy-D-glucose => dTDP-3,4-dioxo-2,6-dideoxy-D-glucose. dTDP-4-oxo-6-deoxy-D-glucose <=> dTDP-3,4-dioxo-2,6-dideoxy-D-glucose + H2O (R05518, EC 4.2.1.159). Catalysed by dTDP-4-dehydro-6-deoxy-alpha-D-glucopyranose 2,3-dehydratase: GWR55_15460.
Step 2: dTDP-3,4-dioxo-2,6-dideoxy-D-glucose => dTDP-4-oxo-2,6-dideoxy-D-glucose. dTDP-3,4-dioxo-2,6-dideoxy-D-glucose + NADPH + H+ <=> dTDP-4-oxo-2,6-dideoxy-D-glucose + NADP+ (R05526, EC 1.1.1.384). Catalysed by dTDP-3,4-didehydro-2,6-dideoxy-alpha-D-glucose 3-reductase: GWR55_15425.
Step 3: dTDP-4-oxo-2,6-dideoxy-D-glucose => dTDP-4-oxo-2,6-dideoxy-L-mannose. Reaction R08597. No gene is listed for this step.
Step 4: dTDP-4-oxo-2,6-dideoxy-L-mannose => dTDP-L-olivose. Reaction R06434. No gene is listed for this step.

GDP-DDmanHep biosynthesis, sedoheptulose-7P => GDP-DDmanHep (module M01028, partly present):
Step 1: Sedoheptulose 7-phosphate <=> D-glycero-alpha-D-manno-Heptose 7-phosphate (R09769, EC 5.3.1.28). Catalysed by D-sedoheptulose 7-phosphate isomerase: GWR55_07740.
Step 2: D-glycero-alpha-D-manno-Heptose 7-phosphate => D-glycero-alpha-D-manno-Heptose 1,7-bisphosphate. Reaction R09770. No gene is listed for this step.
Step 3: D-glycero-alpha-D-manno-Heptose 1,7-bisphosphate => D-glycero-alpha-D-manno-Heptose 1-phosphate. D-glycero-alpha-D-manno-Heptose 1,7-bisphosphate + H2O <=> D-glycero-alpha-D-manno-Heptose 1-phosphate + Orthophosphate (R09771, EC 3.1.3.83). Catalysed by D-glycero-D-manno-heptose 1,7-bisphosphate phosphatase: GWR55_15495.
Step 4: D-glycero-alpha-D-manno-Heptose 1-phosphate => GDP-D-glycero-alpha-D-manno-heptose. Reaction R09772. No gene is listed for this step.

Further reactions:
- UDP-N-acetyl-alpha-D-glucosamine => UDP-N-acetyl-2-amino-2-deoxy-D-glucuronate. UDP-N-acetyl-alpha-D-glucosamine + 2 NAD+ + H2O <=> UDP-N-acetyl-2-amino-2-deoxy-D-glucuronate + 2 NADH + 2 H+ (R00421, EC 1.1.1.136). Catalysed by UDP-N-acetyl-D-glucosamine dehydrogenase: GWR55_14515.
- 1,6-Anhydro-N-acetyl-beta-muramate => N-Acetylmuramic acid 6-phosphate. ATP + 1,6-Anhydro-N-acetyl-beta-muramate + H2O <=> ADP + N-Acetylmuramic acid 6-phosphate (R12755, EC 2.7.1.170). Catalysed by anhydro-N-acetylmuramic acid kinase: GWR55_04045.
- UDP-glucose => UDP-glucuronate. UDP-glucose + H2O + 2 NAD+ <=> UDP-glucuronate + 2 NADH + 2 H+ (R00286, EC 1.1.1.22). Catalysed by UDPglucose 6-dehydrogenase: GWR55_05330.
- myo-Inositol => D-Glucuronate. myo-Inositol + Oxygen <=> D-Glucuronate + H2O (R01184, EC 1.13.99.1). Catalysed by inositol oxygenase: GWR55_16950.
- UDP-glucose <=> UDP-alpha-D-galactose (R00291, EC 5.1.3.2). Catalysed by UDP-glucose 4-epimerase: galE (GWR55_08870).
- D-Glucose 1-phosphate => ADP-glucose. ATP + D-Glucose 1-phosphate <=> Diphosphate + ADP-glucose (R00948, EC 2.7.7.27). Catalysed by glucose-1-phosphate adenylyltransferase: glgC (GWR55_09620).
- alpha-D-Glucose 6-phosphate <=> D-Fructose 6-phosphate (R13199, EC 5.3.1.9). Catalysed by glucose-6-phosphate isomerase: pgi (GWR55_05595).
- D-Fructose => D-Fructose 6-phosphate. ATP + D-Fructose <=> ADP + D-Fructose 6-phosphate (R00760, EC 2.7.1.4). Catalysed by fructokinase: mak (GWR55_01645), GWR55_06175.

Modules complete in this genome:
- CMP-KDO biosynthesis, ribulose-5P => CMP-KDO (M00063)
- ADP-LDmanHep biosynthesis, sedoheptulose-7P => ADP-LDmanHep (M00064)
- UDP-Glc biosynthesis, Glc => UDP-Glc (M00549)
- UDP-Gal biosynthesis, Gal => UDP-Gal (M00554)
- dTDP-L-Rha biosynthesis, Glc-1P => dTDP-L-Rha (M00793)
- UDP-GlcNAc biosynthesis, prokaryotes, Fru-6P => UDP-GlcNAc (M00909)
- UDP-MurNAc biosynthesis, Fru-6P => UDP-MurNAc (M00995)
- GDP-L-Fuc biosynthesis, GDP-Man => GDP-L-Fuc (M01016)
